Organism: Escherichia coli (strain K12)
Category: Metabolite Pathway / Metabolic

Summary:
The sulfur metabolism pathway starts in three possible ways. The first is the uptake of sulfate through an active transport reaction via a sulfate transport system containing an ATP-binding protein which hydrolyses ATP. Sulfate is converted by the sulfate adenylyltransferase enzymatic complex to adenosine phosphosulfate through the addition of adenine from a molecule of ATP, along with one phosphate group. Adenosine phosphosulfate is further converted to phoaphoadenosine phosphosulfate through an ATP hydrolysis and dehydrogenation reaction by the adenylyl-sulfate kinase. Phoaphoadenosine phosphosulfate is finally dehydrogenated and converted to sulfite by phosphoadenosine phosphosulfate reductase. This reaction requires magnesium, and adenosine 3',5'-diphosphate is the bi-product. A thioredoxin is also oxidized. Sulfite can also be produced from the dehydrogenation of cyanide along with the conversion of thiosulfate to thiocyanate by the thiosulfate sulfurtransferase enzymatic complex. Sulfite next undergoes a series of reactions that lead to the production of pyruvic acid, which is a precursor for pathways such as gluconeogenesis. The first reaction in this series is the conversion of sulfite to hydrogen sulfide through hygrogenation and the deoxygenation of sulfite to form a water molecule. The reaction is catalyzed by the sulfite reductase [NADPH] flavoprotein alpha and beta components. Siroheme, 4Fe-4S, flavin mononucleotide, and FAD function as cofactors or prosthetic groups. Hydrogen sulfide next undergoes dehydrogenation in a reversible reaction to form L-Cysteine and acetic acid, via the cysteine synthase complex and the coenzyme pyridoxal 5'-phosphate. L-Cysteine is dehydrogenated and converted to 2-aminoacrylic acid (a bronsted acid) and hydrogen sulfide(which may be reused) by a larger enzymatic complex composed of cysteine synthase A/B, protein malY, cystathionine-β-lyase, and tryptophanase, along with the coenzyme pyridoxal 5'-phosphate. 2-aminoacrylic acid isomerizes to 2-iminopropanoate, which along with a water molecule and a hydrogen ion is lastly converted to pyruvic acid and ammonium in a spontaneous fashion. The second possible initial starting point for sulfur metabolism is the import of taurine(an alternate sulfur source) into the cytoplasm via the taurine ABC transporter complex. Taurine, oxoglutaric acid, and oxygen are converted to sulfite by the alpha-ketoglutarate-dependent taurine dioxygenase. Carbon dioxide, succinic acid, and aminoacetaldehyde are bi-products of this reaction. Sulfite next enters pyruvic acid synthesis as already described. The third variant of sulfur metabolism starts with the import of an alkyl sulfate, in this case 1-butanesulfonate, into the cytoplasm via an aliphatic sulfonate ABC transporter complex which hydrolyses ATP. 1-butanesulfonate is dehydrogenated and along with oxygen is converted to sulfite and betaine aldehyde by the FMNH2-dependent alkanesulfonate monooxygenase enzyme. Water and flavin mononucleotide(which is used in a subsequent reaction as a prosthetic group) are also produced. Sulfite is next converted to pyruvic acid by the process already described.

References:
PMID 2185135, PMID 1316900, PMID 9278503, PMID 16738553, PMID 1332767, PMID 8955387, PMID 3045764, PMID 1712397, PMID 9097039, PMID 14672665, PMID 7982894, PMID 9205837

Pathway: Sulfur Metabolism (Ethanesulfonate) (SMP0435852)